Phosphatidylcholine Biosynthesis PC(22:1(13Z)/18:0) (SMP0150344, PW152013)

Organism: Bos taurus
Category: Metabolite Pathway / Metabolic
Propagated by homology from SMP0014829

Reactions among these elements
1. Ethanolamine + Adenosine triphosphate => O-Phosphoethanolamine + Adenosine diphosphate + Hydrogen Ion; catalyst: Choline/ethanolamine kinase
2. Cytidine triphosphate + O-Phosphoethanolamine => Pyrophosphate + CDP-ethanolamine; catalyst: Ethanolamine-phosphate cytidylyltransferase (PCYT2)
3. CDP-ethanolamine + DG(22:1(13Z)/18:0/0:0) => Cytidine monophosphate + PE(22:1(13Z)/18:0); catalyst: Choline/ethanolaminephosphotransferase
4. S-Adenosylmethionine + PE(22:1(13Z)/18:0) => S-Adenosylhomocysteine + PE-NMe(22:1(13Z)/18:0); catalyst: Phosphatidylethanolamine N-methyltransferase
5. PE-NMe(22:1(13Z)/18:0) + S-Adenosylmethionine => PE-NMe2(22:1(13Z)/18:0) + S-Adenosylhomocysteine; catalyst: Phosphatidylethanolamine N-methyltransferase
6. S-Adenosylmethionine + PE-NMe2(22:1(13Z)/18:0) => S-Adenosylhomocysteine + PC(22:1(13Z)/18:0); catalyst: Phosphatidylethanolamine N-methyltransferase
7. Choline + Adenosine triphosphate => Phosphorylcholine + Adenosine diphosphate; catalyst: Choline/ethanolamine kinase
8. Phosphorylcholine + Cytidine triphosphate + Hydrogen Ion => CDP-Choline + Pyrophosphate; catalyst: Choline-phosphate cytidylyltransferase (PCYT2)
9. CDP-Choline + DG(22:1(13Z)/18:0/0:0) => Cytidine monophosphate + Hydrogen Ion + PC(22:1(13Z)/18:0); catalyst: Choline/ethanolaminephosphotransferase
10. Phosphorylcholine => CDP-Choline; catalyst: Choline-phosphate cytidylyltransferase A (PCYT2)
11. PS(22:1(13Z)/18:0) => PE(22:1(13Z)/18:0) + Carbon dioxide; catalyst: Phosphatidylserine decarboxylase

Proteins
Ethanolamine-phosphate cytidylyltransferase (PCYT2, Q5EA75); Phosphatidylethanolamine N-methyltransferase (PEMT, Q7YRH6); Choline-phosphate cytidylyltransferase; Choline/ethanolamine kinase; Choline/EthanolaminePhosphoTransferase

Genes in the diagram
CHKA, CHPT1

Metabolites
Adenosine diphosphate; Adenosine triphosphate; Carbon dioxide; CDP-Choline; CDP-ethanolamine; Choline; Cytidine monophosphate; Cytidine triphosphate; DG(22:1(13Z)/18:0/0:0); Ethanolamine; Hydrogen Ion; O-Phosphoethanolamine; PC(22:1(13Z)/18:0); PE(22:1(13Z)/18:0); PE-NMe(22:1(13Z)/18:0); PE-NMe2(22:1(13Z)/18:0); Phosphorylcholine; PS(22:1(13Z)/18:0); Pyrophosphate; S-Adenosylhomocysteine; S-Adenosylmethionine

Description
Phosphatidylcholines (PC) are a class of phospholipids that incorporate a phosphocholine headgroup into a diacylglycerol backbone. They are the most abundant phospholipid in eukaryotic cell membranes and has both structural and signalling roles. In eukaryotes, there exist two phosphatidylcholine biosynthesis pathways: the Kennedy pathway and the methylation pathway. The Kennedy pathway begins with the direct phosphorylation of free choline into phosphocholine followed by conversion into CDP-choline and subsequently phosphatidylcholine. It is the major synthesis route in animals. The methylation pathway involves the 3 successive methylations of phosphatidylethanolamine to form phosphatidylcholine. The first reaction of the Kennedy pathway involves the cytosol-localized enzyme choline/ethanolamine kinase catalyzing the conversion of choline into phosphocholine. Second, choline-phosphate cytidylyltransferase, localized to the endoplasmic reticulum membrane, catalyzes the conversion of phosphocholine to CDP-choline. Last, choline/ethanolaminephosphotransferase catalyzes phosphatidylcholine biosynthesis from CDP-choline. It requires either magnesium or manganese ions as cofactors. A parallel Kennedy pathway forms phosphatidylethanolamine from ethanolamine - the only difference being a different enzyme, ethanolamine-phosphate cytidylyltransferase, catalyzing the second step. Phosphatidylethanolamine is also synthesized from phosphatidylserine in the mitochondrial membrane by phosphatidylserine decarboxylase. Phosphatidylethanolamine funnels into the methylation pathway in which phosphatidylethanolamine N-methyltransferase (PEMT) then catalyzes three sequential N-methylation steps to convert phosphatidylethanolamine to phosphatidylcholine. PEMT uses S-adenosyl-L-methionine as a methyl donor.

References
PMID 16305752, PMID 19393038, PMID 6859873